Lactobacillus rhamnosus strain Lrh13 (Tjmoutinho/Lactobacillus): Primary bile acid biosynthesis
Organism: Lacticaseibacillus rhamnosus
6 reactions and 2 genes.
The model file names no subsystems; reactions are grouped by the subsystem or pathway that their identifiers have in BiGG, VMH, KEGG or MetaCyc, so a group may be only a fragment of its pathway.

- H2O + Taurochenodeoxycholate <=> Taurine + Chenodiol in the cytosol. chenodeoxycholoyltaurine amidohydrolase (EC 3.5.1.24, 3.5.1.74), encoded by 47715_._168_._peg_._2643.
- H2O + Taurocholate <=> Taurine + Cholate in the cytosol. Taurocholate amidohydrolase (EC 3.5.1.24), encoded by 47715_._168_._peg_._2643.
- H2O + Glycocholate <=> Glycine + Cholate in the cytosol. Glycocholate amidohydrolase (EC 3.5.1.24), encoded by 47715_._168_._peg_._2643.
- H2O + Glycochenodeoxycholate <=> Glycine + Chenodiol in the cytosol. Glycochenodeoxycholate amidohydrolase (EC 3.5.1.24), encoded by 47715_._168_._peg_._2643.
- Propionyl-CoA + Choloyl-CoA <=> CoA + 3alpha,7alpha,12alpha-Trihydroxy-5beta-24-oxocholestanoyl-CoA in the cytosol. 3alpha,7alpha,12alpha-trihydroxy-5beta-cholanoyl-CoA:propanoyl-CoA C-acyltransferase (EC 2.3.1.176), encoded by 47715_._168_._peg_._1715.
- Propionyl-CoA + Chenodeoxycholoyl-CoA <=> CoA + 3alpha,7alpha-Dihydroxy-5beta-24-oxocholestanoyl-CoA in the cytosol. Propanoyl-CoA:acetyl-CoA C-acyltransferase (EC 2.3.1.176), encoded by 47715_._168_._peg_._1715.